SRR9274595.asm1 (Gibbons-Lab/2021_microbiome_course_data): Tyrosine, Tryptophan, and Phenylalanine Metabolism
Organism: an organism or community that the file does not name
23 reactions and 25 genes.
The model file names no subsystems; reactions are grouped by the subsystem or pathway that their identifiers have in BiGG, VMH, KEGG or MetaCyc, so a group may be only a fragment of its pathway.

1. Amidase, EC 3.5.1.11, 3.5.1.4
   H2O + 2 Phenylacetamide → Ammonium + Phenylacetic acid  (cytosol)
   Genes: k141_49_33
   KEGG R02540; MetaNetX MNXR95813

2. 3-deoxy-D-arabino-heptulosonate 7-phosphate synthetase, EC 2.5.1.54
   D-Erythrose 4-phosphate + H2O + Phosphoenolpyruvate → 2-Dehydro-3-deoxy-D-arabino-heptonate 7-phosphate + Phosphate  (cytosol)
   Genes: k141_61_35 or k141_61_36
   Rhea 14717, 14718; KEGG R01826; MetaNetX MNXR97218

3. 3-dehydroquinate synthase, EC 4.2.3.4
   2-Dehydro-3-deoxy-D-arabino-heptonate 7-phosphate → 3-Dehydroquinate + Phosphate  (cytosol)
   Genes: k141_65_5
   Rhea 21968, 21969; KEGG R03083; MetaNetX MNXR97447

4. 3-dehydroquinate dehydratase, irreversible, EC 4.2.1.10
   3-Dehydroquinate → 3-Dehydroshikimate + H2O  (cytosol)
   Genes: k141_21_6 or k141_65_4 or k141_65_5
   Rhea 21096, 21097; KEGG R03084; MetaNetX MNXR97449

5. Shikimate dehydrogenase, EC 1.1.1.25, 1.1.1.282
   3-Dehydroshikimate + H+ + NADPH ⇌ NADP+ + Shikimate  (cytosol)
   Genes: k141_5_58 or k141_65_5
   Rhea 17737, 17738; KEGG R02413; MetaNetX MNXR104378

6. Shikimate kinase, EC 2.7.1.71
   ATP + Shikimate → ADP + H+ + Shikimate 5-phosphate  (cytosol)
   Genes: k141_65_5
   Rhea 13121, 13122; KEGG R02412; MetaNetX MNXR104379

7. 3-phosphoshikimate 1-carboxyvinyltransferase, EC 2.5.1.19
   Phosphoenolpyruvate + Shikimate 5-phosphate ⇌ 5-O-(1-Carboxyvinyl)-3-phosphoshikimate + Phosphate  (cytosol)
   Genes: k141_35_115 or k141_65_5
   Rhea 21256, 21257; KEGG R03460; MetaNetX MNXR103226

8. Chorismate synthase, EC 4.2.3.5
   5-O-(1-Carboxyvinyl)-3-phosphoshikimate → Chorismate + Phosphate  (cytosol)
   Genes: k141_65_6
   Rhea 21020, 21021; KEGG R01714; MetaNetX MNXR96709

9. Anthranilate synthase, EC 4.1.3.27
   Chorismate + L-Glutamine → Anthranilate + L-Glutamate + H+ + Pyruvate  (cytosol)
   Genes: k141_11_8 or k141_3_20 or (k141_11_8 and k141_3_20) or (k141_11_8 and k141_51_80)
   Rhea 21732, 21733; KEGG R00986; MetaNetX MNXR95843

10. Anthranilate phosphoribosyltransferase, EC 2.4.2.18
   Anthranilate + 5-Phospho-alpha-D-ribose 1-diphosphate → Diphosphate + N-(5-Phospho-D-ribosyl)anthranilate  (cytosol)
   Genes: k141_11_8 or k141_3_20 or k141_51_80
   Rhea 11768, 11769; KEGG R01073; MetaNetX MNXR95842

11. Phosphoribosylanthranilate isomerase (irreversible), EC 5.3.1.24
   N-(5-Phospho-D-ribosyl)anthranilate → 1-(2-Carboxyphenylamino)-1-deoxy-D-ribulose 5-phosphate  (cytosol)
   Genes: k141_44_37
   Rhea 21540, 21541; KEGG R03509; MetaNetX MNXR103156

12. Indole-3-glycerol-phosphate synthase, EC 4.1.1.48
   1-(2-Carboxyphenylamino)-1-deoxy-D-ribulose 5-phosphate + H+ → C'-(3-Indolyl)-glycerol 3-phosphate + CO2 + H2O  (cytosol)
   Genes: k141_3_20 or k141_45_15
   Rhea 23476, 23477; KEGG R03508; MetaNetX MNXR100814

13. Tryptophan synthase (indoleglycerol phosphate), EC 4.2.1.20
   C'-(3-Indolyl)-glycerol 3-phosphate + L-Serine → Glyceraldehyde 3-phosphate + H2O + L-Tryptophan  (cytosol)
   Genes: k141_45_14 or k141_45_15 or (k141_45_14 and k141_45_15)
   Rhea 10532, 10533; KEGG R02722; MetaNetX MNXR104343

14. Tryptophan synthase (indoleglycerol phosphate), EC 4.1.2.8, 4.2.1.20
   C'-(3-Indolyl)-glycerol 3-phosphate → Glyceraldehyde 3-phosphate + Indole  (cytosol)
   Genes: k141_45_14 or k141_45_15 or (k141_45_14 and k141_45_15)
   Rhea 14081, 14082; KEGG R02340; MetaNetX MNXR99889

15. Tryptophan synthase (indole), EC 4.2.1.122, 4.2.1.20
   Indole + L-Serine → H2O + L-Tryptophan  (cytosol)
   Genes: k141_45_15 or (k141_45_14 and k141_45_15)
   Rhea 26434, 26435; KEGG R00674; MetaNetX MNXR104946

16. Phenylalanine transaminase, EC 2.6.1.1, 2.6.1.5, 2.6.1.57, 2.6.1.9
   2-Oxoglutarate + L-Phenylalanine ⇌ L-Glutamate + Phenylpyruvate  (cytosol)
   Genes: k141_10_20 or k141_21_40 or k141_37_12 or k141_49_54 or k141_5_50 or k141_62_34
   Rhea 25152, 25153; KEGG R00694; MetaNetX MNXR126234

17. Tyrosine transaminase, EC 2.6.1.1, 2.6.1.5, 2.6.1.57, 2.6.1.9
   2-Oxoglutarate + L-Tyrosine ⇌ 3-(4-Hydroxyphenyl)pyruvate + L-Glutamate  (cytosol)
   Genes: k141_10_20 or k141_21_40 or k141_49_54 or k141_5_50 or k141_62_34
   Rhea 15093, 15094; KEGG R00734; MetaNetX MNXR105000

18. Tyrosine transaminase  irreversible, EC 2.6.1.1, 2.6.1.5, 2.6.1.57, 2.6.1.9
   3-(4-Hydroxyphenyl)pyruvate + L-Glutamate → 2-Oxoglutarate + L-Tyrosine  (cytosol)
   Genes: k141_21_40 or k141_37_12
   Rhea 15093, 15094; KEGG R00734; MetaNetX MNXR105000

19. Chorismate mutase, EC 5.4.99.5
   Chorismate → Prephenate  (cytosol)
   Genes: k141_32_55
   Rhea 13897, 13898; KEGG R01715; MetaNetX MNXR96708

20. Prephenate dehydrogenase, EC 1.3.1.12
   NAD+ + Prephenate → 3-(4-Hydroxyphenyl)pyruvate + CO2 + NADH  (cytosol)
   Genes: k141_32_55 or k141_51_119
   Rhea 13869, 13870; KEGG R01728; MetaNetX MNXR103121

21. Prephenate dehydratase, EC 4.2.1.51, 4.2.1.91
   H+ + Prephenate → CO2 + H2O + Phenylpyruvate  (cytosol)
   Genes: k141_51_120
   Rhea 21648, 21649; KEGG R01373; MetaNetX MNXR126086

22. Indole 3 pyruvate decarboxylase, EC 4.1.1.43, 4.1.1.74
   H+ + Indolepyruvate ⇌ CO2 + Indole 3 acetaldehyde  (cytosol)
   Rhea 18017, 18018; KEGG R01974; MetaNetX MNXR100837

23. Aldehyde dehydrogenase  indole 3 acetaldehyde  NADP, EC 1.2.1.5
   H2O + Indole 3 acetaldehyde + NADP+ → 2 H+ + Indole 3 acetate + NADPH  (cytosol)
   Genes: k141_37_31
   MetaNetX MNXR95746